One subsystem of 698950.3 (emmamglass/bacterialvaginosis_interactions), a genome-scale metabolic model of Gardnerella vaginalis 284V: 4 reactions and 3 genes.
The model file names no subsystems; reactions are grouped by the subsystem or pathway that their identifiers have in BiGG, VMH, KEGG or MetaCyc, so a group may be only a fragment of its pathway.
Gene identifiers with a prefix, such as gvh:HMPREF9231_0304, appear to be sequence matches in KEGG and can belong to other species.

- ATP + Propionyl-CoA + H2CO3 => D-methylmalonyl-CoA + ADP + Phosphate + H+ in the cytosol. Propionyl-Coa Carboxylase (EC 6.4.1.3), encoded by gvh:HMPREF9231_0304 or gvh:HMPREF9231_0303.
- 2-Oxoglutarate + L-Valine <=> L-Glutamate + 3-Methyl-2-oxobutanoate in the cytosol. Valine Transaminase (EC 2.6.1.42, 2.6.1.6), encoded by gvg:HMPREF0421_20722.
- L-Isoleucine + 2-Oxoglutarate <=> 3MOP + L-Glutamate in the cytosol. Isoleucine Transaminase (EC 2.6.1.42), encoded by gvg:HMPREF0421_20722.
- L-Leucine + 2-Oxoglutarate <=> 4MOP + L-Glutamate in the cytosol. BRANCHED-CHAINAMINOTRANSFERLEU-RXN (EC 2.6.1.42, 2.6.1.6, 2.6.1.67), encoded by gvg:HMPREF0421_20722.

Genes: gvh:HMPREF9231_0304, gvh:HMPREF9231_0303, gvg:HMPREF0421_20722

Subsystem: Valine, leucine and isoleucine degradation